Phenylalanine, tyrosine and tryptophan biosynthesis in Gardnerella vaginalis
Subsystem of 2702.502 (emmamglass/bacterialvaginosis_interactions), a genome-scale metabolic model of Gardnerella vaginalis. It holds 13 reactions and 11 genes.
The model file names no subsystems; reactions are grouped by the subsystem or pathway that their identifiers have in BiGG, VMH, KEGG or MetaCyc, so a group may be only a fragment of its pathway.
Identifiers like gva:HMPREF0424_0218 are KEGG genes, often of other species, which seem to stand in for this genome's matching genes.

1. Dahpsyn-Rxn.N, EC 2.5.1.54, 4.1.2.15
   Phosphoenolpyruvate + D-Erythrose4-phosphate + H2O => DAHP + Phosphate  (cytosol)
   Genes: gva:HMPREF0424_0218

2. 3-Dehydroquinate-Synthase-Rxn.D, EC 4.2.3.4
   DAHP => Phosphate + 5-Dehydroquinate  (cytosol)
   Genes: gva:HMPREF0424_0380

3. 3-DEHYDROQUINATE-DEHYDRATASE-RXN, EC 4.2.1.10
   5-Dehydroquinate <=> 3-Dehydroshikimate + H2O  (cytosol)
   Genes: gvg:HMPREF0421_21085 or gva:HMPREF0424_0381

4. Shikimate 5-Dehydrogenase, EC 1.1.1.25, 1.1.1.282
   Shikimate + NADP <=> NADPH + H+ + 3-Dehydroshikimate  (cytosol)
   Genes: gva:HMPREF0424_0911

5. L-Arogenate hydro-lyase (decarboxylating), EC 4.2.1.51, 4.2.1.91
   Pretyrosine + H+ => L-Phenylalanine + H2O + CO2  (cytosol)
   Genes: gva:HMPREF0424_0482 or bbay:A4V04_08065 or vcc:FAZ90_06410

6. ANPRT, EC 2.4.2.18
   Anthranilate + PRPP => N-5-phosphoribosyl-anthranilate + PPi + H+  (cytosol)
   Genes: daa:AKL17_1428

7. N-(5-Phospho-beta-D-ribosyl)anthranilate ketol-isomerase, EC 5.3.1.24
   N-5-phosphoribosyl-anthranilate <=> 1-(2-carboxyphenylamino)-1-deoxyribulose 5-phosphate  (cytosol)

8. 1-(2-Carboxyphenylamino)-1-Deoxy-D-Ribulose-5-Phosphate Carboxy-Lyase(Cyclizing), EC 4.1.1.48
   1-(2-carboxyphenylamino)-1-deoxyribulose 5-phosphate + H+ => H2O + CO2 + Indoleglycerol phosphate  (cytosol)

9. ATP:shikimate 3-phosphotransferase, EC 2.7.1.71
   ATP + Shikimate <=> 3-phosphoshikimate + ADP + H+  (cytosol)
   Genes: gva:HMPREF0424_0380

10. Chorismate Synthase, EC 4.2.3.5
   5-O--1-Carboxyvinyl-3-phosphoshikimate => Phosphate + Chorismate  (cytosol)
   Genes: gva:HMPREF0424_0379

11. Chorismate Mutase, EC 5.4.99.5
   Chorismate => Prephenate  (cytosol)
   Genes: gva:HMPREF0424_0482

12. Prephenate Dehydrogenase, EC 1.3.1.12
   Prephenate + NAD => p-hydroxyphenylpyruvate + NADH + CO2  (cytosol)
   Genes: gva:HMPREF0424_0483

13. Prephenate Dehydratase, EC 4.2.1.51, 4.2.1.91
   H+ + Prephenate => Phenylpyruvate + H2O + CO2  (cytosol)
   Genes: gva:HMPREF0424_0482 or bbay:A4V04_08065 or vcc:FAZ90_06410